One subsystem of AGORA2 Streptococcus agalactiae GB00013, a genome-scale metabolic model of Streptococcus agalactiae GB00013, version 2.01: 29 reactions and 28 genes.

1. 4-amino-4-deoxychorismate synthase, EC 2.6.1.85
   chorismate + L-glutamine -> 4-amino-4-deoxychorismate + L-glutamate  (cytosol)
   Genes: 1154894.3.1669_22.peg or 1154894.3.243_21.peg
   MetaNetX MNXR30623

2. 4-aminobenzoate synthase, EC 4.1.3.38
   4-amino-4-deoxychorismate -> 4-Aminobenzoate + H+ + Pyruvate  (cytosol)
   Genes: 1154894.3.1669_22.peg
   MetaNetX MNXR467

3. dihydropteroate synthase, EC 2.5.1.15
   2-Amino-4-hydroxy-6-hydroxymethyl-7,8-dihydropteridine + 4-Aminobenzoate -> Dihydropteroate + H2O  (cytosol)
   Genes: (SAG0303_RS116870 or folP [WP_000690157.1]) or WP_000772013.1
   MetaNetX MNXR1587

4. dihydrofolate synthase, EC 6.3.2.12
   ATP + Dihydropteroate + L-glutamate -> ADP + 7,8-Dihydrofolate + H+ + phosphate  (cytosol)
   Genes: 1154894.3.797_11_19.peg
   MetaNetX MNXR32670

5. dihydrofolate reductase, EC 1.5.1.3
   7,8-Dihydrofolate + NADP+ <-> Folate + NADPH  (cytosol)
   Genes: QOR44_RS06445 [WP_000166043.1] or SAG0303_RS113535 or WP_000358401.1
   MetaNetX MNXR2269

6. Dihydrofolate Reductase, EC 1.5.1.3
   7,8-Dihydrofolate + H+ + NADPH <-> NADP+ + 5,6,7,8-Tetrahydrofolate  (cytosol)
   Genes: 1154894.3.1467_12.peg
   Rhea 15012; KEGG R00939; MetaNetX MNXR97401

7. 5-Formyltetrahydrofolate:L-glutamate N-formiminotransferase
   5-formyltetrahydrofolate(2-) + L-glutamate <-> H+ + N-Formyl-L-glutamate + 5,6,7,8-Tetrahydrofolate  (cytosol)
   Genes: fmt [WP_000163893.1] or SAG0303_RS114230

8. TetrahydrofolateL-glutamate gamma-ligase (ADP-forming), EC 6.3.2.17
   ATP + L-glutamate + 5,6,7,8-Tetrahydrofolate -> ADP + H+ + phosphate + Tetrahydrofolyl-[Glu](2)  (cytosol)
   Genes: 1154894.3.797_11_19.peg
   MetaNetX MNXR82872

9. Formate-Tetrahydrofolate Ligase, EC 6.3.2.17
   ATP + Formate + 5,6,7,8-Tetrahydrofolate -> 10-Formyltetrahydrofolate + ADP + phosphate  (cytosol)
   Genes: WP_000845314.1 or SAG0303_RS117155
   MetaNetX MNXR2319

10. Folylpolyglutamate Synthetase (10Fthf), EC 6.3.2.17
   10-Formyltetrahydrofolate + ATP + 4 L-glutamate -> 10-formyltetrahydrofolate-[Glu](5) + ADP + 3 H2O + H+ + phosphate  (cytosol)
   Genes: (SAG0303_RS116860 or WP_000222113.1) and SAG0303_RS116860
   MetaNetX MNXR81305

11. Methenyltetrahydrofolate Cyclohydrolase, EC 3.5.4.9
   H2O + 5,10-Methenyltetrahydrofolate <-> 10-Formyltetrahydrofolate + H+  (cytosol)
   Genes: (WP_000845314.1 or SAG0303_RS117155) or (SAG0303_RS119355 and SAG0303_RS119355)
   Rhea 23703; KEGG R01655; MetaNetX MNXR101748

12. Glutamate formiminotransferase (EC 2.1.2.5) @ Glutamate formyltransferase
   5-Formiminotetrahydrofolate + L-glutamate <-> N-Formimidoyl-L-glutamate + H+ + 5,6,7,8-Tetrahydrofolate  (cytosol)
   Genes: SAG0303_RS114230 or fmt [WP_000163893.1]
   MetaNetX MNXR32839

13. Glycine Cleavage System, EC 2.1.2.10
   Glycine + NAD+ + 5,6,7,8-Tetrahydrofolate -> CO2 + 5,10-Methylenetetrahydrofolate + NADH + Ammonium  (cytosol)
   Genes: SAG0303_RS114905 or WP_000685109.1
   MetaNetX MNXR83036

14. methylenetetrahydrofolate reductase NADPH2, EC 1.5.1.20
   5-Methyltetrahydrofolate + NADP+ <-> 2 H+ + 5,10-Methylenetetrahydrofolate + NADPH  (cytosol)
   Genes: SAG0303_RS116500
   MetaNetX MNXR3645

15. Methylenetetrahydrofolate Dehydrogenase (NADP), EC 1.5.1.5
   5,10-Methylenetetrahydrofolate + NADP+ <-> 5,10-Methenyltetrahydrofolate + NADPH  (cytosol)
   Genes: SAG0303_RS119355 and SAG0303_RS119355
   Rhea 22815; KEGG R01220; MetaNetX MNXR101749

16. aminomethyltransferase
   5-formyltetrahydrofolate(2-) + H+ <-> H2O + 5,10-Methenyltetrahydrofolate  (cytosol)
   Genes: WP_000685109.1 or SAG0303_RS114905
   MetaNetX MNXR2272

17. rxn03005
   N2-Formyl-N1-(5-phospho-D-ribosyl)glycinamide + 2 H+ + 5,6,7,8-Tetrahydrofolate <-> N1-(5-Phospho-D-ribosyl)glycinamide + H2O + 5,10-Methenyltetrahydrofolate  (cytosol)
   Genes: WP_000685109.1 or SAG0303_RS114905

18. dihydropteroate synthase, EC 2.5.1.15
   2-Amino-4-hydroxy-6-hydroxymethyl-7,8-dihydropteridine diphosphate + 4-Aminobenzoate -> Dihydropteroate + Diphosphate  (cytosol)
   Genes: 1154894.3.795.peg
   MetaNetX MNXR69004

19. alkaline phosphatase (Dihydroneopterin), EC 3.1.3.1
   7,8-dihydroneopterin 3-triphosphate(4-) + 3 H2O -> Dihydroneopterin + 2 H+ + 3 phosphate  (cytosol)
   Genes: QOR44_RS06790 [WP_000721261.1]
   MetaNetX MNXR603

20. dihydroneopterin aldolase, EC 4.1.2.25
   Dihydroneopterin -> 2-Amino-4-hydroxy-6-hydroxymethyl-7,8-dihydropteridine + glycolaldehyde  (cytosol)
   Genes: 1154894.3.794_7.peg
   MetaNetX MNXR1567

21. 2-amino-4-hydroxy-6-hydroxymethyldihydropteridine diphosphokinase, EC 2.7.6.3
   2-Amino-4-hydroxy-6-hydroxymethyl-7,8-dihydropteridine + ATP -> 2-Amino-4-hydroxy-6-hydroxymethyl-7,8-dihydropteridine diphosphate + AMP + H+  (cytosol)
   Genes: 1154894.3.793.peg
   MetaNetX MNXR55638

22. Meso-diaminopimelate D-dehydrogenase, EC 1.4.1.16
   meso-2,6-Diaminoheptanedioate + H2O + NADP+ <-> H+ + L-2-Amino-6-oxopimelate + NADPH + Ammonium  (cytosol)
   Genes: WP_000200448.1
   MetaNetX MNXR93769

23. Dihydroneopterin triphosphate pyrophosphatase, EC 3.6.1.-
   7,8-dihydroneopterin 3-triphosphate(4-) + H2O -> Dihydroneopterin monophosphate + H+ + Diphosphate  (cytosol)
   MetaNetX MNXR1717

24. Dihydroneopterin monophosphate dephosphorylase, EC 3.6.1.-
   Dihydroneopterin monophosphate + H2O -> Dihydroneopterin + phosphate  (cytosol)
   MetaNetX MNXR1716

25. 5-Formethyltetrahydrofolate Cyclo-Ligase, EC 6.3.3.2
   5-formyltetrahydrofolate(2-) + ATP -> ADP + 5,10-Methenyltetrahydrofolate + phosphate  (cytosol)
   Genes: QOR44_RS02240 [WP_000412414.1] or SAG0303_RS114790
   Rhea 10491; KEGG R02301; MetaNetX MNXR99668

26. GTP 7, 8-8, 9-Dihydrolase, EC 3.5.4.16
   GTP + H2O -> Formamidopyrimidine nucleoside triphosphate  (cytosol)
   Genes: SAG0303_RS116865
   MetaNetX MNXR2834

27. Formamidopyrimidine Nucleoside Triphosphate 7, 8-8, 9-Dihydrolase, EC 3.5.4.16
   Formamidopyrimidine nucleoside triphosphate + H2O -> 2,5-Diaminopyrimidine nucleoside triphosphate + Formate + H+  (cytosol)
   Genes: SAG0303_RS116865
   MetaNetX MNXR85297

28. GTP 7, 8-8, 9-Dihydrolase, EC 3.5.4.16
   2,5-Diaminopyrimidine nucleoside triphosphate -> 2,5-Diamino-6-(5-triphosphoryl-3,4-trihydroxy-2-oxopentyl)- amino-4-oxopyrimidine  (cytosol)
   Genes: SAG0303_RS116865
   MetaNetX MNXR74388

29. 2-Amino-4-Hydroxy-6- (Erythro-1, 2, 3-Trihydroxypropyl) Dihydropteridine Triphosphate 7, 8-8, 9-Dihydrolase, EC 3.5.4.16
   7,8-dihydroneopterin 3-triphosphate(4-) + H2O -> 2,5-Diamino-6-(5-triphosphoryl-3,4-trihydroxy-2-oxopentyl)- amino-4-oxopyrimidine  (cytosol)
   Genes: SAG0303_RS116865
   MetaNetX MNXR74304

Subsystem: Folate metabolism